Lactobacillus salivarius strain BCRC 12574 (Tjmoutinho/Lactobacillus): Naphthalene degradation
Organism: Ligilactobacillus salivarius
7 reactions and 3 genes.
The model file names no subsystems; reactions are grouped by the subsystem or pathway that their identifiers have in BiGG, VMH, KEGG or MetaCyc, so a group may be only a fragment of its pathway.

1. rxn04723 (rxn04723_c), EC 1.2.1.-
   H2O + NAD + 3-Methylsalicylaldehyde <=> NADH + 2 H+ + 3-Methylsalicylate  (cytosol)
   Genes: 1624__SBML_DOTpSBML_DOT__peg_._452

2. (2-naphthyl)methanol:NAD+ oxidoreductase (rxn04736_c), EC 1.1.1.1
   NAD + (2-Naphthyl)methanol <=> NADH + H+ + 2-Naphthaldehyde  (cytosol)
   Genes: 1624__SBML_DOTpSBML_DOT__peg_._1861 or 1624__SBML_DOTpSBML_DOT__peg_._722

3. rxn04737 (rxn04737_c), EC 1.2.1.-
   H2O + NAD + 2-Naphthaldehyde <=> NADH + 2 H+ + 2-Naphthoic acid  (cytosol)
   Genes: 1624__SBML_DOTpSBML_DOT__peg_._452

4. salicylaldehyde:NAD+ oxidoreductase (rxn02107_c), EC 1.2.1.-, 1.2.1.65
   H2O + NAD + Salicylaldehyde <=> NADH + 2 H+ + SALC  (cytosol)
   Genes: 1624__SBML_DOTpSBML_DOT__peg_._452

5. 1-hydroxymethylnaphthalene:NAD+ oxidoreductase (rxn04726_c), EC 1.1.1.1
   NAD + 1-Naphthalenemethanol <=> NADH + H+ + 1-Naphthaldehyde  (cytosol)
   Genes: 1624__SBML_DOTpSBML_DOT__peg_._1861 or 1624__SBML_DOTpSBML_DOT__peg_._722

6. rxn04727 (rxn04727_c), EC 1.2.1.-
   H2O + NAD + 1-Naphthaldehyde <=> NADH + 2 H+ + 1-Naphthoic acid  (cytosol)
   Genes: 1624__SBML_DOTpSBML_DOT__peg_._452

7. rxn04744 (rxn04744_c), EC 1.2.1.-
   H2O + NAD + 4-Hydroxymethylsalicylaldehyde <=> NADH + 2 H+ + 4-Hydroxymethylsalicylate  (cytosol)
   Genes: 1624__SBML_DOTpSBML_DOT__peg_._452

Genes: 1624__SBML_DOTpSBML_DOT__peg_._452, 1624__SBML_DOTpSBML_DOT__peg_._1861, 1624__SBML_DOTpSBML_DOT__peg_._722